Tryptophan metabolism in an organism or community that the file does not name
Subsystem of Glutamicibacter_sp_S1_bc1_testmultiplegenomes (TheMEMOLab/SalmonMicrobialGenomeAtlas_SMGA), a genome-scale metabolic model of an organism or community that the file does not name. It holds 12 reactions and 17 genes.

1. Acetyl Coenzyme A C-Acetyltransferase (ACACT1r), EC 2.3.1.9
   2 Acetyl-CoA ⇌ Acetoacetyl-CoA + CoA  (cytosol)
   Genes: (Glutamicibacter_sp._S1_bc1__testmultiplegenomes.RAST.CDS.328 or Glutamicibacter_sp._S1_bc1__testmultiplegenomes.RAST.CDS.660 or Glutamicibacter_sp._S1_bc1__testmultiplegenomes.RAST.CDS.2406 or Glutamicibacter_sp._S1_bc1__testmultiplegenomes.RAST.CDS.1324) or (Glutamicibacter_sp._S1_bc1__testmultiplegenomes.RAST.CDS.3760 or Glutamicibacter_sp._S1_bc1__testmultiplegenomes.RAST.CDS.2406 or Glutamicibacter_sp._S1_bc1__testmultiplegenomes.RAST.CDS.3759 or Glutamicibacter_sp._S1_bc1__testmultiplegenomes.RAST.CDS.442 or Glutamicibacter_sp._S1_bc1__testmultiplegenomes.RAST.CDS.1324 or Glutamicibacter_sp._S1_bc1__testmultiplegenomes.RAST.CDS.660 or Glutamicibacter_sp._S1_bc1__testmultiplegenomes.RAST.CDS.328) or Glutamicibacter_sp._S1_bc1__testmultiplegenomes.RAST.CDS.1949

2. anthranilate synthase (ANS), EC 4.1.3.27
   chorismate + L-glutamine → anthranilate + L-glutamate + H+ + Pyruvate  (cytosol)
   Genes: Glutamicibacter_sp._S1_bc1__testmultiplegenomes.RAST.CDS.2012 and Glutamicibacter_sp._S1_bc1__testmultiplegenomes.RAST.CDS.409

3. anthranilate phosphoribosyltransferase (ANPRT), EC 2.4.2.18
   anthranilate + 5-Phospho-alpha-D-ribose 1-diphosphate → Diphosphate + N-(5-Phospho-D-ribosyl)anthranilate  (cytosol)
   Genes: Glutamicibacter_sp._S1_bc1__testmultiplegenomes.RAST.CDS.13

4. phosphoribosylanthranilate isomerase (PRAI), EC 5.3.1.24
   N-(5-Phospho-D-ribosyl)anthranilate ⇌ 1-(2-Carboxyphenylamino)-1-deoxy-D-ribulose 5-phosphate  (cytosol)
   Genes: Glutamicibacter_sp._S1_bc1__testmultiplegenomes.RAST.CDS.1120

5. indole-3-glycerol-phosphate synthase (IGPS), EC 4.1.1.48
   1-(2-Carboxyphenylamino)-1-deoxy-D-ribulose 5-phosphate + H+ → C-(3-Indolyl)-glycerol 3-phosphate + CO2 + H2O  (cytosol)
   Genes: Glutamicibacter_sp._S1_bc1__testmultiplegenomes.RAST.CDS.406

6. tryptophan synthase (indoleglycerol phosphate) (TRPS1), EC 4.2.1.20
   C-(3-Indolyl)-glycerol 3-phosphate + L-serine → Glyceraldehyde 3-phosphate + H2O + L-tryptophan  (cytosol)
   Genes: Glutamicibacter_sp._S1_bc1__testmultiplegenomes.RAST.CDS.404 and Glutamicibacter_sp._S1_bc1__testmultiplegenomes.RAST.CDS.405

7. (1S,2R)-1-C-(indol-3-yl)glycerol 3-phosphate (TRPS3r)
   C-(3-Indolyl)-glycerol 3-phosphate ⇌ Glyceraldehyde 3-phosphate + Indole  (cytosol)
   Genes: Glutamicibacter_sp._S1_bc1__testmultiplegenomes.RAST.CDS.404 and Glutamicibacter_sp._S1_bc1__testmultiplegenomes.RAST.CDS.405

8. tryptophan synthase (indole) (TRPS2), EC 4.2.1.122, 4.2.1.20
   Indole + L-serine → H2O + L-tryptophan  (cytosol)
   Genes: Glutamicibacter_sp._S1_bc1__testmultiplegenomes.RAST.CDS.405 and Glutamicibacter_sp._S1_bc1__testmultiplegenomes.RAST.CDS.404

9. L-Tryptophan:Oxygen 2, 3-Oxidoreductase (Decyclizing) (TRPO2), EC 1.13.11.11, 1.13.11.52
   O2 + L-tryptophan → N-formyl-L-kynurenine  (cytosol)
   Genes: Glutamicibacter_sp._S1_bc1__testmultiplegenomes.RAST.CDS.2610

10. anthranilate synthase 2 (ANS2), EC 4.1.3.27
   chorismate + Ammonium → anthranilate + H2O + H+ + Pyruvate  (cytosol)
   Genes: Glutamicibacter_sp._S1_bc1__testmultiplegenomes.RAST.CDS.409 and Glutamicibacter_sp._S1_bc1__testmultiplegenomes.RAST.CDS.2012

11. 3-Hydroxy-L-Kynurenine Hydrolase (HKYNH), EC 3.7.1.3
   H2O + 3-hydroxy-L-kynurenine → 3-hydroxyanthranilate + L-alanine  (cytosol)
   Genes: Glutamicibacter_sp._S1_bc1__testmultiplegenomes.RAST.CDS.2204

12. Kynureninase (KYN), EC 3.7.1.3
   L-kynurenine + H2O → L-alanine + anthranilate + H+  (cytosol)
   Genes: Glutamicibacter_sp._S1_bc1__testmultiplegenomes.RAST.CDS.2204

Genes: Glutamicibacter_sp._S1_bc1__testmultiplegenomes.RAST.CDS.328, Glutamicibacter_sp._S1_bc1__testmultiplegenomes.RAST.CDS.660, Glutamicibacter_sp._S1_bc1__testmultiplegenomes.RAST.CDS.2406, Glutamicibacter_sp._S1_bc1__testmultiplegenomes.RAST.CDS.1324, Glutamicibacter_sp._S1_bc1__testmultiplegenomes.RAST.CDS.3760, Glutamicibacter_sp._S1_bc1__testmultiplegenomes.RAST.CDS.3759, Glutamicibacter_sp._S1_bc1__testmultiplegenomes.RAST.CDS.442, Glutamicibacter_sp._S1_bc1__testmultiplegenomes.RAST.CDS.1949, Glutamicibacter_sp._S1_bc1__testmultiplegenomes.RAST.CDS.13, Glutamicibacter_sp._S1_bc1__testmultiplegenomes.RAST.CDS.2012, Glutamicibacter_sp._S1_bc1__testmultiplegenomes.RAST.CDS.409, Glutamicibacter_sp._S1_bc1__testmultiplegenomes.RAST.CDS.2204, Glutamicibacter_sp._S1_bc1__testmultiplegenomes.RAST.CDS.406, Glutamicibacter_sp._S1_bc1__testmultiplegenomes.RAST.CDS.1120, Glutamicibacter_sp._S1_bc1__testmultiplegenomes.RAST.CDS.2610, Glutamicibacter_sp._S1_bc1__testmultiplegenomes.RAST.CDS.404, Glutamicibacter_sp._S1_bc1__testmultiplegenomes.RAST.CDS.405